filtered-Reactions.tbl (DriesClose/Validation-PaRMMoSaHN): icosapentaenoate biosynthesis III (8-desaturase, mammals)
Organism: an organism or community that the file does not name
33 reactions.

reaction | equation | compartment | EC | gene rule | PMID
rxn00873_c0: Butanoate:CoA ligase (AMP-forming) | ATP + CoA + Butyrate → PPi + H+ + AMP + Butyryl-CoA | cytosol | 6.2.1.3 | - | -
rxn00947_c0: Palmitate:CoA ligase (AMP-forming) | ATP + CoA + Palmitate → PPi + H+ + AMP + Palmitoyl-CoA | cytosol | 6.2.1.3 | - | -
rxn05247_c0: FACOAL140(ISO) | ATP + CoA + fa1 → PPi + AMP + fa1coa | cytosol | 6.2.1.3 | - | -
rxn05248_c0: FACOAL150(anteiso) | ATP + CoA + fa4 → PPi + AMP + fa4coa | cytosol | 6.2.1.3 | - | -
rxn05249_c0: FACOAL150(ISO) | ATP + CoA + fa3 → PPi + AMP + fa3coa | cytosol | 6.2.1.3 | - | -
rxn05250_c0: FACOAL160(ISO) | ATP + CoA + fa6 → PPi + AMP + fa6coa | cytosol | 6.2.1.3 | - | -
rxn05251_c0: FACOAL170(anteiso) | ATP + CoA + fa12 → PPi + AMP + fa12coa | cytosol | 6.2.1.3 | - | -
rxn05252_c0: FACOAL170(ISO) | ATP + CoA + fa11 → PPi + AMP + fa11coa | cytosol | 6.2.1.3 | - | -
rxn05736_c0: acyl-coenzyme A ligase | ATP + CoA + Myristic acid → PPi + H+ + AMP + Myristoyl-CoA | cytosol | 6.2.1.3 | - | -
rxn08448_c0: fatty-acid-CoA ligase (decanoate transport via vectoral Co-A coupling) | ATP [cytosol] + CoA [cytosol] + H+ [extracellular space] + Decanoate [extracellular space] → PPi [cytosol] + 2 H+ [cytosol] + AMP [cytosol] + Decanoyl-CoA [cytosol] | several | 6.2.1.3 | - | -
rxn08449_c0: fatty-acid-CoA ligase (dodecanoate transport via vectoral Co-A coupling) | ATP [cytosol] + CoA [cytosol] + H+ [extracellular space] + ddca [extracellular space] → PPi [cytosol] + 2 H+ [cytosol] + AMP [cytosol] + Lauroyl-CoA [cytosol] | several | 6.2.1.3 | - | -
rxn08450_c0: fatty-acid-CoA ligase (tetradecanoate transport via vectoral Co-A coupling) | ATP [cytosol] + CoA [cytosol] + H+ [extracellular space] + Myristic acid [extracellular space] → PPi [cytosol] + 2 H+ [cytosol] + AMP [cytosol] + Myristoyl-CoA [cytosol] | several | 6.2.1.3 | - | -
rxn08451_c0: fatty-acid-CoA ligase (tetradecenoate transport via vectoral Co-A coupling) | ATP [cytosol] + CoA [cytosol] + H+ [extracellular space] + tetradecenoate [extracellular space] → PPi [cytosol] + H+ [cytosol] + AMP [cytosol] + Tetradecenoyl-CoA [cytosol] | several | 6.2.1.3 | - | -
rxn08452_c0: fatty-acid-CoA ligase (hexadecanoate transport via vectoral Co-A coupling) | ATP [cytosol] + CoA [cytosol] + H+ [extracellular space] + Palmitate [extracellular space] → PPi [cytosol] + 2 H+ [cytosol] + AMP [cytosol] + Palmitoyl-CoA [cytosol] | several | 6.2.1.3 | - | -
rxn08453_c0: fatty-acid-CoA ligase (hexadecenoate transport via vectoral Co-A coupling) | ATP [cytosol] + CoA [cytosol] + H+ [extracellular space] + hexadecenoate [extracellular space] → PPi [cytosol] + H+ [cytosol] + AMP [cytosol] + Hexadecenoyl-CoA [cytosol] | several | 6.2.1.3 | - | -
rxn08454_c0: fatty-acid-CoA ligase (octadecanoate transport via vectoral Co-A coupling) | ATP [cytosol] + CoA [cytosol] + H+ [extracellular space] + ocdca [extracellular space] → PPi [cytosol] + 2 H+ [cytosol] + AMP [cytosol] + strcoa [cytosol] | several | 6.2.1.3 | - | -
rxn08455_c0: fatty-acid-CoA ligase (octadecenoate transport via vectoral Co-A coupling) | ATP [cytosol] + CoA [cytosol] + H+ [extracellular space] + octadecenoate [extracellular space] → PPi [cytosol] + H+ [cytosol] + AMP [cytosol] + Octadecenoyl-CoA [cytosol] | several | 6.2.1.3 | - | -
rxn08456_c0: fatty-acid-CoA ligase (hexanoate transport via vectoral Co-A coupling) | ATP [cytosol] + CoA [cytosol] + H+ [extracellular space] + Hexanoate [extracellular space] → PPi [cytosol] + 2 H+ [cytosol] + AMP [cytosol] + Hexanoyl-CoA [cytosol] | several | 6.2.1.3 | - | -
rxn08457_c0: fatty-acid-CoA ligase (octanoate transport via vectoral Co-A coupling) | ATP [cytosol] + CoA [cytosol] + H+ [extracellular space] + octanoate [extracellular space] → PPi [cytosol] + 2 H+ [cytosol] + AMP [cytosol] + Octanoyl-CoA [cytosol] | several | 6.2.1.3 | - | -
rxn09444_c0: octanoyl-CoA ligase | ATP + CoA + octanoate → PPi + H+ + AMP + Octanoyl-CoA | cytosol | 6.2.1.3 | - | -
rxn09447_c0: fatty-acid--CoA ligase (octadecynoate) | ATP + CoA + octadecynoate → PPi + AMP + Octadecynoyl-CoA | cytosol | 6.2.1.3 | - | -
rxn09449_c0: acyl-coenzyme A ligase | ATP + CoA + ocdca → PPi + H+ + AMP + strcoa | cytosol | 6.2.1.3 | - | -
rxn09452_c0: acyl-coenzyme A ligase | ATP + CoA + ddca → PPi + H+ + AMP + Lauroyl-CoA | cytosol | 6.2.1.3 | - | -
rxn09453_c0: fatty-acid--CoA ligase (decanoate), peroxisomal | ATP + CoA + Decanoate → PPi + H+ + AMP + Decanoyl-CoA | cytosol | 6.2.1.3 | - | -
rxn10019_c0: fatty-acid--CoA ligase (Iso-C16:1) | ATP + CoA + Fatty acid (Iso-C16:1) ⇌ PPi + H+ + AMP + Iso-C16:1 CoA | cytosol | 6.2.1.3 | - | -
rxn10020_c0: fatty-acid--CoA ligase (anteiso-C17:1) | ATP + CoA + Fatty acid (Anteiso-C17:1) ⇌ PPi + H+ + AMP + Anteiso-C17:1 CoA | cytosol | 6.2.1.3 | - | -
rxn10021_c0: fatty-acid--CoA ligase (Iso-C17:1) | ATP + CoA + Fatty acid (Iso-C17:1) ⇌ PPi + H+ + AMP + Iso-C17:1 CoA | cytosol | 6.2.1.3 | - | -
rxn10404_c0: fatty-acid--CoA ligase (Iso-C14:0) | ATP + CoA + fa1 → PPi + AMP + Iso-C14:0 CoA | cytosol | 6.2.1.3 | - | -
rxn10405_c0: fatty-acid--CoA ligase (anteiso-C15:0) | ATP + CoA + fa4 → PPi + AMP + Anteiso-C15:0 CoA | cytosol | 6.2.1.3 | - | -
rxn10406_c0: fatty-acid--CoA ligase (Iso-C15:0) | ATP + CoA + fa3 → PPi + AMP + Iso-C15:0 CoA | cytosol | 6.2.1.3 | - | -
rxn10407_c0: fatty-acid--CoA ligase (Iso-C16:0) | ATP + CoA + fa6 → PPi + AMP + Iso-C16:0 CoA | cytosol | 6.2.1.3 | - | -
rxn10409_c0: fatty-acid--CoA ligase (Iso-C17:0) | ATP + CoA + fa11 → PPi + AMP + Iso-C17:0 CoA | cytosol | 6.2.1.3 | - | -
rxn12282_c0: acyl coa transferase (c18:1(c9)) | ATP + CoA + Oleate → PPi + H+ + AMP + cis-octadec-9-enoyl-coa | cytosol | 6.2.1.3 | - | -